EintestinalisATCC50506 (maureencarey/paradigm): Purine metabolism
Organism: an organism or community that the file does not name
4 reactions and 1 gene.
The model file names no subsystems; reactions are grouped by the subsystem or pathway that their identifiers have in BiGG, VMH, KEGG or MetaCyc, so a group may be only a fragment of its pathway.

reaction | equation | compartment | EC | gene rule | PMID
Nucleoside diphosphate kinase  ATPIDP | ATP + IDP => ADP + ITP | cytoplasm | 2.7.4.6 | Eint_061500-t26_1-p1 | -
ATP:dGDP phosphotransferase, mitochondria | ATP + DGDP + H+ => ADP + DGTP | cytoplasm | 2.7.4.6 | Eint_061500-t26_1-p1 | -
ATP:GDP phosphotransferase, mitochondria | ATP + GDP + H+ => ADP + GTP | cytoplasm | 2.7.4.6 | Eint_061500-t26_1-p1 | -
(S)(+)-allantoin amidohydrolase | Allantoin + H2O + H+ => Allantoate | cytoplasm | 3.5.2.5 | - | -